De Novo Triacylglycerol Biosynthesis TG(22:0/22:0/10:0) (SMP0026527, PW027402)

Organism: Homo sapiens
Category: Metabolic

Description:
A triglyceride (TG, triacylglycerol, TAG, or triacylglyceride) is an ester derived from glycerol and three fatty acids. Triglycerides are the main constituents of body fat in humans and other animals, as well as vegetable fat. They are also present in the blood to enable the bidirectional transference of adipose fat and blood glucose from the liver, and are a major component of human skin oils. (Wikipedia) De novo biosynthesis of triglycerides is also known as the phosphatidic acid pathway, and it is mainly associated with the liver and adipose tissue. All membrane-localized enzymes are coloured dark green in the image. First, dihydroxyacetone phosphate (or glycerone phosphate) from glycolysis is used by the cytosolic enzyme glycerol-3-phosphate dehydrogenase [NAD(+)] to synthesize sn-glycerol 3-phosphate. Second, the mitochondrial outer membrane enzyme glycerol-3-phosphate acyltransferase esterifies an acyl-group to the sn-1 position of sn-glycerol 3-phosphate to form 1-acyl-sn-glycerol 3-phosphate (lysophosphatidic acid or LPA). The next three steps are localized to the endoplasmic reticulum membrane. The enzyme 1-acyl-sn-glycerol-3-phosphate acyltransferase converts LPA into phosphatidic acid (1,2-diacyl-sn-glycerol 3-phosphate) by esterifying an acyl-group to the sn-2 position of the glycerol backbone. Next, magnesium-dependent phosphatidate phosphatase catalyzes the conversion of phosphatidic acid into diacylglycerol. Last, the enzyme diacylglycerol O-acyltransferase synthesizes triacylglycerol from diacylglycerol and a fatty acyl-CoA.

Steps:
1. NADH + Dihydroxyacetone phosphate + Hydrogen Ion => NAD + Glycerol 3-phosphate; catalyst: Glycerol-3-phosphate dehydrogenase [NAD(+)], cytoplasmic (GPD1)
2. Docosanoyl-CoA + Glycerol 3-phosphate => Coenzyme A + LPA(22:0/0:0); catalyst: Glycerol-3-phosphate acyltransferase 1, mitochondrial (GPAM)
3. Docosanoyl-CoA + LPA(22:0/0:0) => Coenzyme A + PA(22:0/22:0); catalyst: 1-acyl-sn-glycerol-3-phosphate acyltransferase alpha (AGPAT1)
4. PA(22:0/22:0) + Water => DG(22:0/22:0/0:0) + Phosphate; catalyst: Phosphatidate phosphatase LPIN1 (LPIN1)
5. DG(22:0/22:0/0:0) + Decanoyl-CoA => Coenzyme A + TG(22:0/22:0/10:0); catalyst: Diacylglycerol O-acyltransferase 1 (DGAT1)

Linked pathways:
Glycolysis via Dihydroxyacetone phosphate

Proteins:
Glycerol-3-phosphate acyltransferase 1, mitochondrial (GPAM, Q9HCL2); Glycerol-3-phosphate dehydrogenase [NAD(+)], cytoplasmic (GPD1, P21695); 1-acyl-sn-glycerol-3-phosphate acyltransferase alpha (AGPAT1, Q99943); Diacylglycerol O-acyltransferase 1 (DGAT1, O75907); Phosphatidate phosphatase LPIN1 (LPIN1, Q14693)

Metabolites:
Coenzyme A; DG(22:0/22:0/0:0); Decanoyl-CoA; Dihydroxyacetone phosphate; Docosanoyl-CoA; Glycerol 3-phosphate; Hydrogen Ion; LPA(22:0/0:0); NAD; NADH; PA(22:0/22:0); Phosphate; TG(22:0/22:0/10:0); Water

References:
PMID 18238778, PMID 21873652, PMID 16214399, PMID 8944226, PMID 24549054, PMID 7772607, PMID 14702039, PMID 17974005